A KEGG organism pathway
Organism: Burkholderia thailandensis MSMB121 (Prokaryotes > Bacteria > Betaproteobacteria > Burkholderia)
Genes are placed on KEGG's reference pathway by orthology. The organism may not use every step.

[Reactions]
* 2,5-Dichloro-carboxymethylenebut-2-en-4-olide => 2,5-Dichloro-4-oxohex-2-enedioate. 2,5-Dichloro-carboxymethylenebut-2-en-4-olide + H2O <=> 2,5-Dichloro-4-oxohex-2-enedioate (R06835, EC 3.1.1.45). Catalysed by carboxymethylenebutenolidase: BTI_5218.
* Chloroacetic acid => Glycolate. Chloroacetic acid + H2O <=> Glycolate + Hydrochloric acid (R05287, EC 3.8.1.2, 3.8.1.3). Catalysed by 2-haloacid dehalogenase: dehII (BTI_1440), dehII (BTI_5120); haloacetate dehalogenase: BTI_3401.
* cis-2-Chloro-4-carboxymethylenebut-2-en-1,4-olide => 2-Chloromaleylacetate. cis-2-Chloro-4-carboxymethylenebut-2-en-1,4-olide + H2O <=> 2-Chloromaleylacetate (R05511, EC 3.1.1.45). Catalysed by carboxymethylenebutenolidase: BTI_5218.
* trans-4-Carboxymethylenebut-2-en-4-olide => 2-Maleylacetate. trans-4-Carboxymethylenebut-2-en-4-olide + H2O <=> 2-Maleylacetate (R06838, EC 3.1.1.45). Catalysed by carboxymethylenebutenolidase: BTI_5218.
* 4-Chlorocatechol => 3-Chloro-cis,cis-muconate. 4-Chlorocatechol + Oxygen <=> 3-Chloro-cis,cis-muconate (R04258, EC 1.13.11.1). Catalysed by catechol 1,2-dioxygenase: catA (BTI_5098).
* cis-4-Carboxymethylenebut-2-en-4-olide => 2-Maleylacetate. cis-4-Carboxymethylenebut-2-en-4-olide + H2O <=> 2-Maleylacetate (R03893, EC 3.1.1.45). Catalysed by carboxymethylenebutenolidase: BTI_5218.
* 3-Chloro-cis,cis-muconate => Protoanemonin. 3-Chloro-cis,cis-muconate <=> Protoanemonin + Hydrochloric acid + CO2 (R05390, EC 5.5.1.1). Catalysed by muconate cycloisomerase: catB (BTI_5099).
* Protoanemonin => cis-Acetylacrylate. Protoanemonin + H2O <=> cis-Acetylacrylate (R05510, EC 3.1.1.45). Catalysed by carboxymethylenebutenolidase: BTI_5218.
* Tetrachlorocatechol => Tetrachloro-cis,cis-muconate. Tetrachlorocatechol + Oxygen <=> Tetrachloro-cis,cis-muconate (R09134, EC 1.13.11.1). Catalysed by catechol 1,2-dioxygenase: catA.
* 2,3,5-Trichlorodienelactone => 2,3,5-Trichloromaleylacetate. 2,3,5-Trichlorodienelactone + H2O <=> 2,3,5-Trichloromaleylacetate (R09136, EC 3.1.1.45). Catalysed by carboxymethylenebutenolidase: BTI_5218.

This pathway is Chlorocyclohexane and chlorobenzene degradation - Burkholderia thailandensis MSMB121.
KEGG pathway btd00361
Class: Metabolism > Xenobiotics biodegradation and metabolism
